One subsystem of Path2Models BMID000000142150, a genome-scale metabolic model of Deinococcus peraridilitoris (strain DSM 19664 / LMG 22246 / CIP 109416 / KR-200): 14 reactions and 10 genes.
The model assigns no subsystems; reactions are grouped by the KEGG pathway of their KEGG reaction, so a group may be only a fragment of its pathway. Arrows are two-way because the pipeline did not curate directions.

reaction | equation | compartment | EC | gene rule | PMID
UDP-N-acetylmuramoyl-L-alanyl-D-glutamyl-meso-2,6-diaminoheptanedioate:D-alanyl-D-alanine ligase(ADP-forming) | H(+) + UDP-N-acetylmuramoyl-L-alanyl-D-glutamyl-6-carboxy-L-lysyl-D-alanyl-D-alanine + ADP + phosphate <=> UDP-N-acetylmuramoyl-L-alanyl-D-gamma-glutamyl-meso-2,6-diaminoheptanedioate(4-) + ATP + D-alanyl-D-alanine | intracellular | 6.3.2.10, 6.3.2.15 | Deipe_0192 | -
D-alanine:D-alanine ligase (ADP-forming) | H(+) + D-alanyl-D-alanine + ADP + phosphate <=> 2 D-alanine zwitterion + ATP | intracellular | 6.3.2.4 | Deipe_1014 | -
UDP-N-acetylmuramoyl-L-alanyl-D-glutamyl-L-lysine:alanyl-D-alanine ligase (ADP-forming) | H(+) + ADP + UDP-N-acetyl-alpha-D-muramoyl-L-alanyl-gamma-D-glutamyl-L-lysyl-D-alanyl-D-alanine + phosphate <=> ATP + D-alanyl-D-alanine + UDP-N-acetylmuramoyl-L-alanyl-D-gamma-glutamyl-L-lysine(3-) | intracellular | 6.3.2.10 | Deipe_0192 | -
UDP-N-acetylmuramoyl-L-alanyl-D-glutamate:(L)-meso-2,6-diaminoheptanedioate gamma-ligase (ADP-forming) | H(+) + UDP-N-acetylmuramoyl-L-alanyl-D-gamma-glutamyl-meso-2,6-diaminoheptanedioate(4-) + ADP + phosphate <=> ATP + meso-2,6-diaminopimelic acid dizwitterion + UDP-N-acetylmuramoyl-L-alanyl-D-glutamate(4-) | intracellular | 6.3.2.13 | Deipe_2692 | -
UDP-N-acetylmuramoyl-L-alanine:D-glutamate ligase(ADP-forming) | H(+) + ADP + phosphate + UDP-N-acetylmuramoyl-L-alanyl-D-glutamate(4-) <=> UDP-N-acetylmuramoyl-L-alaninate(3-) + ATP + D-glutamate | intracellular | 6.3.2.9 | Deipe_0195 | -
UDP-N-acetylmuramate:L-alanine ligase (ADP-forming) | H(+) + UDP-N-acetylmuramoyl-L-alaninate(3-) + ADP + phosphate <=> ATP + L-alanine zwitterion + UDP-N-acetyl-alpha-D-muramate | intracellular | 6.3.2.8 | Deipe_0198 | -
UDP-N-acetylmuramate:NADP+ oxidoreductase | H(+) + NADH(2-) + UDP-N-acetyl-3-O-(1-carboxylatovinyl)-alpha-D-glucosamine <=> UDP-N-acetyl-alpha-D-muramate + NAD(+) | intracellular | 1.1.1.158 | Deipe_0199 | -
UDP-N-acetylmuramate:NADP+ oxidoreductase | H(+) + UDP-N-acetyl-3-O-(1-carboxylatovinyl)-alpha-D-glucosamine + NADPH <=> NADP(+) + UDP-N-acetyl-alpha-D-muramate | intracellular | 1.1.1.158 | Deipe_0199 | -
undecaprenyl-diphosphate phosphohydrolase | H2O + Undecaprenyl diphosphate <=> H(+) + ditrans,octacis-undecaprenyl phosphate + phosphate | intracellular | 3.6.1.27 | Deipe_3625 | -
UDPMurAc(oyl-L-Ala-D-gamma-Glu-L-Lys-D-Ala-D-Ala):undecaprenyl-phosphate phospho-N-acetylmuramoyl-pentapeptide-transferase | undecaprenyldiphosphonato-N-acetylmuramoyl-L-alanyl-D-gamma-glutamyl-L-lysyl-D-alanyl-D-alanine + UMP(2-) <=> UDP-N-acetyl-alpha-D-muramoyl-L-alanyl-gamma-D-glutamyl-L-lysyl-D-alanyl-D-alanine + ditrans,octacis-undecaprenyl phosphate | intracellular | 2.7.8.13 | Deipe_0194 | -
UDP-N-acetylmuramoyl-L-alanyl-gamma-D-glutamyl-meso-2,6-diaminopimeloyl-D-alanyl-D-alanine:undecaprenyl-phosphate phospho-N-acetylmuramoyl-pentapeptide-transferase | UDP-N-acetylmuramoyl-L-alanyl-D-glutamyl-6-carboxy-L-lysyl-D-alanyl-D-alanine + ditrans,octacis-undecaprenyl phosphate <=> N-acetylmuramoyl-L-alanyl-D-glutamyl-meso-2,6-diaminopimelyl-D-alanyl-D-alanine-diphosphoundecaprenol + UMP(2-) | intracellular | 2.7.8.13 | Deipe_0194 | -
UDP-N-acetyl-D-glucosamine:undecaprenyl-diphospho-N-acetylmuramoyl-L-alanyl-gamma-D-glutamyl-meso-2,6-diaminopimeloyl-D-alanyl-D-alanine 4-beta-N-acetylglucosaminlytransferase | H(+) + N-acetylmuramoyl-L-alanyl-D-glutamyl-meso-2,6-diaminopimelyl-D-alanyl-D-alanine-diphosphoundecaprenyl-N-acetylglucosamine + UDP <=> N-acetylmuramoyl-L-alanyl-D-glutamyl-meso-2,6-diaminopimelyl-D-alanyl-D-alanine-diphosphoundecaprenol + UDP-N-acetyl-alpha-D-glucosamine(2-) | intracellular | 2.4.1.227 | Deipe_0197 | -
Phosphoenolpyruvate:UDP-N-acetyl-D-glucosamine 1-carboxyvinyl-transferase | UDP-N-acetyl-alpha-D-glucosamine(2-) + phosphoenolpyruvate <=> UDP-N-acetyl-3-O-(1-carboxylatovinyl)-alpha-D-glucosamine + phosphate | intracellular | 2.5.1.7 | Deipe_0435 | -
UDP-N-acetyl-D-glucosamine:N-acetyl-alpha-D-muramyl(oyl-L-Ala-gamma-D-Glu-L-Lys-D-Ala-D-Ala)-diphosphoundecaprenol 4-beta-N-acetylglucosaminlytransferase | H(+) + undecaprenyldiphosphonato-N-acetyl-(N-acetylglucosaminyl)muramoyl-L-alanyl-gamma-D-glutamyl-L-lysyl-D-alanyl-D-alanine + UDP <=> undecaprenyldiphosphonato-N-acetylmuramoyl-L-alanyl-D-gamma-glutamyl-L-lysyl-D-alanyl-D-alanine + UDP-N-acetyl-alpha-D-glucosamine(2-) | intracellular | 2.4.1.227 | Deipe_0197 | -

Subsystem: Peptidoglycan biosynthesis